A KEGG organism pathway
Organism: Agrococcus sp. SL85 (Prokaryotes > Bacteria > Actinomycetota > Agrococcus)
The steps and any description are KEGG's general ones. This genome's genes are matched to them by orthology.
Only part of this genome's gene assignments is listed here.

## Interactions and regulation (reference wiring, genes placed by orthology)
N-Acetyl-D-glucosamine is linked to nagE (relation type not given).
nagE is linked to N-Acetyl-D-glucosamine 6-phosphate (relation type not given).

## Genes
nagE (OVA14_04585): N-acetylglucosamine PTS system EIICBA or EIICB component [K02804; EC 2.7.1.193]
ptsP (OVA14_07435): phosphoenolpyruvate-protein phosphotransferase (PTS system enzyme I) [K08483; EC 2.7.3.9]

This pathway is Phosphotransferase system (PTS) - Agrococcus sp. SL85.
KEGG pathway agrs02060
Class: Environmental Information Processing > Membrane transport
